AGORA2 Desulfitobacterium hafniense PCP 1: Reactions with no subsystem
Organism: Desulfitobacterium hafniense PCP 1
25 reactions and 118 genes.

1. ATP synthase (four protons for one ATP), EC 3.6.3.14
   ADP [cytosol] + 4 H+ [extracellular space] + phosphate [cytosol] -> ATP [cytosol] + H2O [cytosol] + 3 H+ [cytosol]
   Genes: A37Y_RS0103540 and unknown genes and A37Y_RS0103555 and A37Y_RS0103560 and A37Y_RS0103545 and A37Y_RS0103550 and A37Y_RS0103520

2. cytochrome oxidase bd (ubiquinol-8: 2 protons), EC 1.10.3.14
   2 H+ [cytosol] + 0.5 O2 [cytosol] + Ubiquinol-8 [cytosol] -> H2O [cytosol] + 2 H+ [extracellular space] + Ubiquinone-8 [cytosol]
   Genes: (A37Y_RS0114145 and A37Y_RS0114150) or unknown genes and A37Y_RS0127285) or unknown genes and (A37Y_RS0103695 or A37Y_RS0114160) and (A37Y_RS0111800 or A37Y_RS0103690 or A37Y_RS0104790 or A37Y_RS0114155) and unknown gene)

3. formate dehydrogenase (quinone-8: 2 protons), EC 1.1.5.6
   Formate [cytosol] + 3 H+ [cytosol] + Ubiquinone-8 [cytosol] -> CO2 [cytosol] + 2 H+ [extracellular space] + Ubiquinol-8 [cytosol]
   Genes: A37Y_RS0116700 and A37Y_RS0116710 and unknown genes and (A37Y_RS0104955 or A37Y_RS0106050 or A37Y_RS0116705)

4. hydrogenase (ubiquinone-8: 2 protons), EC 1.12.99.6
   Hydrogen [cytosol] + 2 H+ [cytosol] + Ubiquinone-8 [cytosol] -> 2 H+ [extracellular space] + Ubiquinol-8 [cytosol]
   Genes: ((A37Y_RS0124980 or A37Y_RS0118340) and (A37Y_RS0124985 or A37Y_RS0118830 or A37Y_RS0118335)) or (A37Y_RS0114145 and unknown gene and A37Y_RS0119390 and (A37Y_RS0118330 or A37Y_RS0124990 or A37Y_RS0126975) and unknown genes and A37Y_RS0119385 and unknown gene and A37Y_RS0119365 and unknown gene)

5. NADH dehydrogenase (ubiquinone-8 ), EC 1.6.5.3
   H+ + NADH + Ubiquinone-8 -> NAD+ + Ubiquinol-8  (cytosol)
   Genes: A37Y_RS0126735 or A37Y_RS0110425

6. NADH dehydrogenase (ubiquinone-8 & 3.5 protons), EC 1.6.5.3
   4.5 H+ [cytosol] + NADH [cytosol] + Ubiquinone-8 [cytosol] -> 3.5 H+ [extracellular space] + NAD+ [cytosol] + Ubiquinol-8 [cytosol]
   Genes: A37Y_RS0102165 or (A37Y_RS0120770 and A37Y_RS0120630 and A37Y_RS0120780 and A37Y_RS0120785 and A37Y_RS0120765 and A37Y_RS0120810 and unknown gene and A37Y_RS0120805 and unknown gene and A37Y_RS0120775 and A37Y_RS0120795 and A37Y_RS0120790 and unknown gene and A37Y_RS0120815)

7. Nitrate reductase (Ubiquinol-8), EC 1.7.99.4
   2 H+ [cytosol] + Nitrate [cytosol] + Ubiquinol-8 [cytosol] -> H2O [cytosol] + 2 H+ [extracellular space] + Nitrite [cytosol] + Ubiquinone-8 [cytosol]
   Genes: (A37Y_RS0110565 and A37Y_RS0110570 and A37Y_RS0110560 and A37Y_RS0110575) or A37Y_RS0114040 or ((A37Y_RS0103605 or A37Y_RS0114045) and unknown genes and A37Y_RS0114030)

8. nitrite Reductase (NADH), EC 1.7.1.15
   5 H+ + 3 NADH + Nitrite -> 2 H2O + 3 NAD+ + Ammonium  (cytosol)
   Genes: A37Y_RS0108905 or (A37Y_RS0126575 or A37Y_RS0108900)

9. Nitrite reductase (NADP), EC 1.7.1.4
   5 H+ + 3 NADPH + Nitrite -> 2 H2O + 3 NADP+ + Ammonium  (cytosol)
   Genes: A37Y_RS0108905 or (A37Y_RS0108900 or A37Y_RS0126575)

10. Cytochrome c nitrite reductase, EC 1.7.2.2
   6 Ferricytochrome c + 2 H2O + Ammonium <-> 6 Ferrocytochrome C + 8 H+ + Nitrite  (cytosol)
   Genes: A37Y_RS0117045 or A37Y_RS0107610

11. cytochrome oxidase bd (menaquinol-8: 2 protons), EC 1.10.3.12
   2 H+ [cytosol] + Menaquinol 8 [cytosol] + 0.5 O2 [cytosol] -> H2O [cytosol] + 2 H+ [extracellular space] + Menaquinone 8 [cytosol]
   Genes: A37Y_RS0114145 or A37Y_RS0114150 or A37Y_RS0127285

12. Hydrogenase (menaquinone8: 2 protons), EC 1.12.99.6
   Hydrogen [cytosol] + 2 H+ [cytosol] + Menaquinone 8 [cytosol] -> 2 H+ [extracellular space] + Menaquinol 8 [cytosol]
   Genes: (A37Y_RS0118335 or A37Y_RS0118830 or A37Y_RS0124985) and (A37Y_RS0124980 or A37Y_RS0118340)

13. Dimethyl sulfoxide reductase (Menaquinol 8), EC 1.8.5.3
   Dimethyl sulfoxide + Menaquinol 8 -> Dimethyl sulfide + H2O + Menaquinone 8  (cytosol)
   Genes: (A37Y_RS0124155 or A37Y_RS0114005 or A37Y_RS0104070 or A37Y_RS0104115 or A37Y_RS0105145 or A37Y_RS0104085 or A37Y_RS0121530 or A37Y_RS0100795 or A37Y_RS0117850 or A37Y_RS0113985 or A37Y_RS0110665 or A37Y_RS0123160 or A37Y_RS0102445) and (A37Y_RS0123195 or A37Y_RS0100980 or A37Y_RS0102450 or A37Y_RS0104110 or A37Y_RS0117845 or A37Y_RS0110670 or A37Y_RS0113995 or A37Y_RS0106775 or A37Y_RS0119940 or A37Y_RS0124150 or A37Y_RS28840 or A37Y_RS0104080 or A37Y_RS0105140 or A37Y_RS0123205 or A37Y_RS0100940 or A37Y_RS0118375 or A37Y_RS0105125 or A37Y_RS0113980 or A37Y_RS0123155 or A37Y_RS0121865 or A37Y_RS0104065 or A37Y_RS0121520 or A37Y_RS0108890) and (A37Y_RS0102455 or A37Y_RS0115385 or A37Y_RS0104075 or A37Y_RS0121890 or A37Y_RS0113975 or A37Y_RS0100785 or A37Y_RS0104060 or A37Y_RS0104105 or A37Y_RS0117840 or A37Y_RS0113990 or A37Y_RS0100945 or A37Y_RS0124145 or A37Y_RS0121525 or A37Y_RS0105135 or A37Y_RS0123200 or A37Y_RS0106780 or A37Y_RS0119945 or A37Y_RS0123150 or A37Y_RS0110675)

14. NADH dehydrogenase (menaquinone-8 & 0 protons), EC 1.6.5.3
   H+ + Menaquinone 8 + NADH -> Menaquinol 8 + NAD+  (cytosol)
   Genes: A37Y_RS0126735 or A37Y_RS0110425

15. Nitrate reductase (Menaquinol-8), EC 1.7.99.4
   2 H+ [cytosol] + Menaquinol 8 [cytosol] + Nitrate [cytosol] -> H2O [cytosol] + 2 H+ [extracellular space] + Menaquinone 8 [cytosol] + Nitrite [cytosol]
   Genes: (A37Y_RS0110575 and A37Y_RS0110570 and A37Y_RS0110560 and A37Y_RS0110565) or A37Y_RS0114040

16. NADH dehydrogenase (menaquinone-8 & 2 protons), EC 1.6.5.3
   3 H+ [cytosol] + Menaquinone 8 [cytosol] + NADH [cytosol] -> 2 H+ [extracellular space] + Menaquinol 8 [cytosol] + NAD+ [cytosol]
   Genes: A37Y_RS0102165

17. Trimethylamine N-oxide reductase (menaquinol 8), EC 1.6.6.9
   H+ + Menaquinol 8 + Trimethylamine N-oxide -> H2O + Menaquinone 8 + trimethylamine  (cytosol)
   Genes: (A37Y_RS0118375 or A37Y_RS0105125 or A37Y_RS0113980 or A37Y_RS0123155 or A37Y_RS0121865 or A37Y_RS0104065 or A37Y_RS0121520 or A37Y_RS0108890 or A37Y_RS0123195 or A37Y_RS0102450 or A37Y_RS0100980 or A37Y_RS0104110 or A37Y_RS0117845 or A37Y_RS0110670 or A37Y_RS0113995 or A37Y_RS0106775 or A37Y_RS0119940 or A37Y_RS0104080 or A37Y_RS0124150 or A37Y_RS28840 or A37Y_RS0123205 or A37Y_RS0105140 or A37Y_RS0100940) and (A37Y_RS0121890 or A37Y_RS0104075 or A37Y_RS0115385 or A37Y_RS0102455 or A37Y_RS0123150 or A37Y_RS0110675 or A37Y_RS0119945 or A37Y_RS0106780 or A37Y_RS0105135 or A37Y_RS0123200 or A37Y_RS0113990 or A37Y_RS0100945 or A37Y_RS0124145 or A37Y_RS0121525 or A37Y_RS0104105 or A37Y_RS0104060 or A37Y_RS0100785 or A37Y_RS0117840 or A37Y_RS0113975) and (A37Y_RS0123160 or A37Y_RS0102445 or A37Y_RS0100795 or A37Y_RS0113985 or A37Y_RS0117850 or A37Y_RS0110665 or A37Y_RS0124155 or A37Y_RS0114005 or A37Y_RS0104070 or A37Y_RS0104115 or A37Y_RS0105145 or A37Y_RS0104085 or A37Y_RS0121530)

18. bio1
   0.0030965 10-Formyltetrahydrofolate + 0.0030965 2-Demethylmenaquinone 8 + 0.0030965 5-Methyltetrahydrofolate + 0.0030965 acyl carrier protein + 0.025011 Peptidoglycan polymer (n subunits) + 0.0030965 Adenosylcobalamin + 0.42793 L-alanine + 0.0030965 S-Adenosyl-L-methionine + 0.2467 L-arginine + 0.20083 L-asparagine + 0.20083 L-aspartate + 40.1102 ATP + 0.0030965 calcium(2+) + 0.0030965 Chloride + 0.010648 cardiolipin (tetraoctadecanoyl, n-C18:0) + 0.010648 cardiolipin (14-methyl-hexadecanoyl, anteiso-C17) + 0.010648 cardiolipin (15-methyl-hexadecanoyl, iso-C17) + 0.0030965 CoA + 0.0030965 Co2+ + 0.084104 CTP + 0.0030965 Cu2+ + 0.076147 L-cysteine + 0.01679 dATP + 0.015252 dCTP + 0.015252 dGTP + DNA replication + 0.01679 dTTP + 0.0030965 FAD + 0.0030965 Fe2+ + 0.0030965 Fe3+ + 0.21909 L-glutamine + 0.21909 L-glutamate + 0.50987 Glycine + 0.001806 glycerol teichoic acid (n=45), linked, unsubstituted + 0.001806 glycerol teichoic acid (n=45), linked, D-ala substituted + 0.001806 glycerol teichoic acid (n=45), linked, glucose substituted + 0.0030965 Reduced glutathione + 0.13541 GTP + 35.5403 H2O + 0.079264 L-histidine + 0.2418 L-isoleucine + 0.0030965 potassium + 0.37539 L-leucine + 0.28544 L-lysine + 0.1278 L-methionine + 0.0030965 magnesium + 0.0030965 Mn2+ + 0.0030965 Menaquinone 8 + 0.0030965 NAD+ + 0.0030965 NADP+ + 0.010648 phosphatidylethanolamine (dioctadecanoyl, n-C18:0) + 0.010648 Phosphatidylethanolamine (14-methyl-hexadecanoyl, anteiso-C17) + 0.010648 Phosphatidylethanolamine (15-methyl-hexadecanoyl, iso-C17) + 0.010648 Phosphatidylglycerol (dioctadecanoyl, n-C18:0) + 0.010648 Phosphatidylglycerol (14-methyl-hexadecanoyl, anteiso-C17) + 0.010648 Phosphatidylglycerol (15-methyl-hexadecanoyl, iso-C17) + 0.15452 L-phenylalanine + 0.0030965 Protoheme + 0.18435 L-proline + Protein biosynthesis + 0.0030965 Putrescine + 0.0030965 Pyridoxal 5-phosphate + 0.0030965 Ubiquinone-8 + 0.0030965 Riboflavin + RNA transcription + 0.17946 L-serine + 0.0030965 Siroheme + 0.0030965 sulfate + 0.0030965 Spermidine + 0.001885 minor teichoic acid (acetylgalactosamine glucose phosphate, n=30) + 0.0030965 5,6,7,8-Tetrahydrofolate + 0.0030965 Thiamine diphosphate + 0.21107 L-threonine + 0.047202 L-tryptophan + 0.12068 L-tyrosine + 0.025011 Undecaprenyl diphosphate + 0.090832 UTP + 0.35223 L-valine + 0.0030965 Zinc -> 0.025011 Peptidoglycan polymer (n-1 subunits) + 40 ADP + 0.0030965 apoprotein + Produced biomass + 0.0030965 Cobinamide + 0.0030965 5,6-Dimethylbenzimidazole + 40 H+ + 39.9969 phosphate + 0.4846 Diphosphate  (cytosol)

19. Trimethylamine N-oxide reductase menaquinol 8 (extracellular) irreversible, EC 1.6.6.9
   H+ [extracellular space] + Menaquinol 8 [cytosol] + Trimethylamine N-oxide [extracellular space] -> H2O [extracellular space] + Menaquinone 8 [cytosol] + trimethylamine [extracellular space]
   Genes: A37Y_RS0121595 or A37Y_RS0121370 or A37Y_RS0102050 or A37Y_RS0127065 or A37Y_RS0109320

20. Trimethylamine N-oxide reductase demethylmenaquinol 8 (extracellular), EC 1.6.6.9
   2-Demethylmenaquinol 8 [cytosol] + H+ [extracellular space] + Trimethylamine N-oxide [extracellular space] <-> 2-Demethylmenaquinone 8 [cytosol] + H2O [extracellular space] + trimethylamine [extracellular space]
   Genes: A37Y_RS0121595 or A37Y_RS0102050 or A37Y_RS0127065 or A37Y_RS0109320 or A37Y_RS0121370

21. Hydrogenase (Demethylmenaquinone-8: 2 protons), EC 1.12.99.6
   2-Demethylmenaquinone 8 + Hydrogen -> 2-Demethylmenaquinol 8  (cytosol)
   Genes: (A37Y_RS0118335 or A37Y_RS0124985 or A37Y_RS0118830) and (A37Y_RS0118340 or A37Y_RS0124980)

22. Dimethyl sulfoxide reductase (Demethylmenaquinol 8), EC 1.8.5.3
   2-Demethylmenaquinol 8 + Dimethyl sulfoxide -> 2-Demethylmenaquinone 8 + Dimethyl sulfide + H2O  (cytosol)
   Genes: (A37Y_RS0124155 or A37Y_RS0114005 or A37Y_RS0104070 or A37Y_RS0105145 or A37Y_RS0104115 or A37Y_RS0104085 or A37Y_RS0121530 or A37Y_RS0100795 or A37Y_RS0113985 or A37Y_RS0117850 or A37Y_RS0110665 or A37Y_RS0123160 or A37Y_RS0102445) and (A37Y_RS0100940 or A37Y_RS0124150 or A37Y_RS0104080 or A37Y_RS28840 or A37Y_RS0123205 or A37Y_RS0105140 or A37Y_RS0119940 or A37Y_RS0106775 or A37Y_RS0117845 or A37Y_RS0110670 or A37Y_RS0113995 or A37Y_RS0104110 or A37Y_RS0123195 or A37Y_RS0102450 or A37Y_RS0100980 or A37Y_RS0104065 or A37Y_RS0108890 or A37Y_RS0121520 or A37Y_RS0121865 or A37Y_RS0113980 or A37Y_RS0123155 or A37Y_RS0105125 or A37Y_RS0118375) and (A37Y_RS0124145 or A37Y_RS0121525 or A37Y_RS0100945 or A37Y_RS0113990 or A37Y_RS0100785 or A37Y_RS0104105 or A37Y_RS0104060 or A37Y_RS0113975 or A37Y_RS0117840 or A37Y_RS0110675 or A37Y_RS0123150 or A37Y_RS0123200 or A37Y_RS0105135 or A37Y_RS0106780 or A37Y_RS0119945 or A37Y_RS0102455 or A37Y_RS0115385 or A37Y_RS0104075 or A37Y_RS0121890)

23. NADH dehydrogenase (demethylmenaquinone-8 & 2.8 protons), EC 1.6.5.3
   2-Demethylmenaquinone 8 [cytosol] + 3.8 H+ [cytosol] + NADH [cytosol] -> 2-Demethylmenaquinol 8 [cytosol] + 2.8 H+ [extracellular space] + NAD+ [cytosol]
   Genes: A37Y_RS0102165

24. Trimethylamine N-oxide reductase (demethylmenaquinol 8), EC 1.6.6.9
   2-Demethylmenaquinol 8 + H+ + Trimethylamine N-oxide -> 2-Demethylmenaquinone 8 + H2O + trimethylamine  (cytosol)
   Genes: (A37Y_RS0104065 or A37Y_RS0108890 or A37Y_RS0121520 or A37Y_RS0121865 or A37Y_RS0113980 or A37Y_RS0123155 or A37Y_RS0118375 or A37Y_RS0105125 or A37Y_RS0100940 or A37Y_RS0119940 or A37Y_RS28840 or A37Y_RS0124150 or A37Y_RS0104080 or A37Y_RS0105140 or A37Y_RS0123205 or A37Y_RS0117845 or A37Y_RS0113995 or A37Y_RS0110670 or A37Y_RS0106775 or A37Y_RS0102450 or A37Y_RS0123195 or A37Y_RS0100980 or A37Y_RS0104110) and (A37Y_RS0113990 or A37Y_RS0100945 or A37Y_RS0121525 or A37Y_RS0124145 or A37Y_RS0104060 or A37Y_RS0104105 or A37Y_RS0100785 or A37Y_RS0117840 or A37Y_RS0113975 or A37Y_RS0123150 or A37Y_RS0110675 or A37Y_RS0106780 or A37Y_RS0119945 or A37Y_RS0105135 or A37Y_RS0123200 or A37Y_RS0115385 or A37Y_RS0102455 or A37Y_RS0121890 or A37Y_RS0104075) and (A37Y_RS0102445 or A37Y_RS0123160 or A37Y_RS0105145 or A37Y_RS0104115 or A37Y_RS0104085 or A37Y_RS0121530 or A37Y_RS0114005 or A37Y_RS0124155 or A37Y_RS0104070 or A37Y_RS0113985 or A37Y_RS0117850 or A37Y_RS0110665 or A37Y_RS0100795)

25. NADH dehydrogenase (demethylmenaquinone-8 & 0 protons), EC 1.6.5.3
   2-Demethylmenaquinone 8 + H+ + NADH -> 2-Demethylmenaquinol 8 + NAD+  (cytosol)
   Genes: A37Y_RS0126735 or A37Y_RS0110425